One subsystem of Lactobacillus crispatus strain UMNLC11 (Tjmoutinho/Lactobacillus), a genome-scale metabolic model of Lactobacillus crispatus: 3 reactions and 3 genes.
The model file names no subsystems; reactions are grouped by the subsystem or pathway that their identifiers have in BiGG, VMH, KEGG or MetaCyc, so a group may be only a fragment of its pathway.

1. L-cysteinylglycine dipeptidase, EC 3.4.11.1, 3.4.11.2, 3.4.11.23
   H2O + Cys-Gly ⇌ Glycine + L-Cysteine  (cytosol)
   Genes: 47770__SBML_DOTLSBML_DOT__peg_._1424 or 47770__SBML_DOTLSBML_DOT__peg_._1196

2. glutathione gamma-glutamylaminopeptidase, EC 2.3.2.2, 3.4.19.13
   L-Glutamate + Cys-Gly → H2O + GSH  (cytosol)

3. Thiosulfate:thiol sulfurtransferase, EC 2.8.1.3
   2 GSH + H2S2O3 ⇌ H+ + Sulfite + Oxidized glutathione + H2S  (cytosol)
   Genes: 47770__SBML_DOTLSBML_DOT__peg_._74

Genes: 47770__SBML_DOTLSBML_DOT__peg_._1424, 47770__SBML_DOTLSBML_DOT__peg_._1196, 47770__SBML_DOTLSBML_DOT__peg_._74

Subsystem: Glutathione metabolism